One subsystem of N_pharaonis (ankueken/network_reduction_by_balanced_complexes), a genome-scale metabolic model of an organism or community that the file does not name: 36 reactions.
The model file names no subsystems; reactions are grouped by the subsystem or pathway that their identifiers have in BiGG, VMH, KEGG or MetaCyc, so a group may be only a fragment of its pathway.

1. Acetyl-CoA:acetyl-CoA C-acetyltransferase
   Butyryl-CoA + Acetyl-CoA -> CoA + 3-Oxohexanoyl-CoA  (intracellular)

2. Acetyl-CoA:acetyl-CoA C-acetyltransferase
   CoA + 3-Oxohexanoyl-CoA -> Butyryl-CoA + Acetyl-CoA  (intracellular)

3. Lauroyl-CoA:acetyl-CoA C-acyltransferase
   Lauroyl-CoA + Acetyl-CoA -> CoA + 3-Oxotetradecanoyl-CoA  (intracellular)

4. Lauroyl-CoA:acetyl-CoA C-acyltransferase
   CoA + 3-Oxotetradecanoyl-CoA -> Lauroyl-CoA + Acetyl-CoA  (intracellular)

5. myristoyl-CoA:acetylCoA C-myristoyltransferase
   Myristoyl-CoA + Acetyl-CoA -> CoA + 3-Oxopalmitoyl-CoA  (intracellular)

6. myristoyl-CoA:acetylCoA C-myristoyltransferase
   CoA + 3-Oxopalmitoyl-CoA -> Myristoyl-CoA + Acetyl-CoA  (intracellular)

7. Octanoyl-CoA:acetyl-CoA C-acyltransferase
   Octanoyl-CoA + Acetyl-CoA -> CoA + 3-Oxodecanoyl-CoA  (intracellular)

8. Octanoyl-CoA:acetyl-CoA C-acyltransferase
   CoA + 3-Oxodecanoyl-CoA -> Octanoyl-CoA + Acetyl-CoA  (intracellular)

9. Decanoyl-CoA:acetyl-CoA C-acyltransferase
   Decanoyl-CoA + Acetyl-CoA -> CoA + 3-Oxododecanoyl-CoA  (intracellular)

10. Decanoyl-CoA:acetyl-CoA C-acyltransferase
   CoA + 3-Oxododecanoyl-CoA -> Decanoyl-CoA + Acetyl-CoA  (intracellular)

11. Hexanoyl-CoA:acetyl-CoA C-acyltransferase
   Hexanoyl-CoA + Acetyl-CoA -> CoA + 3-Oxooctanoyl-CoA  (intracellular)

12. Hexanoyl-CoA:acetyl-CoA C-acyltransferase
   CoA + 3-Oxooctanoyl-CoA -> Hexanoyl-CoA + Acetyl-CoA  (intracellular)

13. (S)-Hydroxyoctanoyl-CoA:NAD+ oxidoreductase
   NADH + 3-Oxooctanoyl-CoA + H+ -> NAD + (S)-Hydroxyoctanoyl-CoA  (intracellular)

14. (S)-Hydroxyoctanoyl-CoA:NAD+ oxidoreductase
   NAD + (S)-Hydroxyoctanoyl-CoA -> NADH + 3-Oxooctanoyl-CoA + H+  (intracellular)

15. (S)-Hydroxyoctanoyl-CoA hydro-lyase
   (S)-Hydroxyoctanoyl-CoA -> H2O + (2E)-Octenoyl-CoA  (intracellular)

16. (S)-Hydroxyoctanoyl-CoA hydro-lyase
   H2O + (2E)-Octenoyl-CoA -> (S)-Hydroxyoctanoyl-CoA  (intracellular)

17. (S)-3-Hydroxydodecanoyl-CoA:NAD+ oxidoreductase
   NADH + 3-Oxododecanoyl-CoA + H+ -> NAD + (S)-3-Hydroxydodecanoyl-CoA  (intracellular)

18. (S)-3-Hydroxydodecanoyl-CoA hydro-lyase
   (S)-3-Hydroxydodecanoyl-CoA -> H2O + (2E)-Dodecenoyl-CoA  (intracellular)

19. (S)-3-Hydroxydodecanoyl-CoA hydro-lyase
   H2O + (2E)-Dodecenoyl-CoA -> (S)-3-Hydroxydodecanoyl-CoA  (intracellular)

20. (S)-3-Hydroxydodecanoyl-CoA:NAD+ oxidoreductase
   NAD + (S)-3-Hydroxydodecanoyl-CoA -> NADH + 3-Oxododecanoyl-CoA + H+  (intracellular)

21. (S)-Hydroxydecanoyl-CoA:NAD+ oxidoreductase
   NADH + 3-Oxodecanoyl-CoA + H+ -> NAD + (S)-Hydroxydecanoyl-CoA  (intracellular)

22. (S)-Hydroxydecanoyl-CoA:NAD+ oxidoreductase
   NAD + (S)-Hydroxydecanoyl-CoA -> NADH + 3-Oxodecanoyl-CoA + H+  (intracellular)

23. (S)-Hydroxydecanoyl-CoA hydro-lyase
   (S)-Hydroxydecanoyl-CoA -> H2O + (2E)-Decenoyl-CoA  (intracellular)

24. (S)-Hydroxydecanoyl-CoA hydro-lyase
   H2O + (2E)-Decenoyl-CoA -> (S)-Hydroxydecanoyl-CoA  (intracellular)

25. (S)-3-Hydroxyhexadecanoyl-CoA:NAD+ oxidoreductase
   NADH + 3-Oxopalmitoyl-CoA + H+ -> NAD + (S)-3-Hydroxyhexadecanoyl-CoA  (intracellular)

26. (S)-3-Hydroxyhexadecanoyl-CoA:NAD+ oxidoreductase
   NAD + (S)-3-Hydroxyhexadecanoyl-CoA -> NADH + 3-Oxopalmitoyl-CoA + H+  (intracellular)

27. (S)-3-Hydroxyhexadecanoyl-CoA hydro-lyase
   (S)-3-Hydroxyhexadecanoyl-CoA -> H2O + (2E)-Hexadecenoyl-CoA  (intracellular)

28. (S)-3-Hydroxyhexadecanoyl-CoA hydro-lyase
   H2O + (2E)-Hexadecenoyl-CoA -> (S)-3-Hydroxyhexadecanoyl-CoA  (intracellular)

29. (S)-3-Hydroxytetradecanoyl-CoA:NAD+ oxidoreductase
   NADH + 3-Oxotetradecanoyl-CoA + H+ -> NAD + (S)-3-Hydroxytetradecanoyl-CoA  (intracellular)

30. (S)-3-Hydroxytetradecanoyl-CoA hydro-lyase
   (S)-3-Hydroxytetradecanoyl-CoA -> H2O + (2E)-Tetradecenoyl-CoA  (intracellular)

31. (S)-3-Hydroxytetradecanoyl-CoA hydro-lyase
   H2O + (2E)-Tetradecenoyl-CoA -> (S)-3-Hydroxytetradecanoyl-CoA  (intracellular)

32. (S)-3-Hydroxytetradecanoyl-CoA:NAD+ oxidoreductase
   NAD + (S)-3-Hydroxytetradecanoyl-CoA -> NADH + 3-Oxotetradecanoyl-CoA + H+  (intracellular)

33. (S)-Hydroxyhexanoyl-CoA:NAD+ oxidoreductase
   NADH + 3-Oxohexanoyl-CoA + H+ -> NAD + (S)-Hydroxyhexanoyl-CoA  (intracellular)

34. (S)-Hydroxyhexanoyl-CoA hydro-lyase
   (S)-Hydroxyhexanoyl-CoA -> H2O + (2E)-Hexenoyl-CoA  (intracellular)

35. (S)-Hydroxyhexanoyl-CoA hydro-lyase
   H2O + (2E)-Hexenoyl-CoA -> (S)-Hydroxyhexanoyl-CoA  (intracellular)

36. (S)-Hydroxyhexanoyl-CoA:NAD+ oxidoreductase
   NAD + (S)-Hydroxyhexanoyl-CoA -> NADH + 3-Oxohexanoyl-CoA + H+  (intracellular)

Subsystem: Fatty acid elongation